Bacteroides fragilis 638R (maitevs/proyecto_redes): COA SYNTHESIS
Organism: Bacteroides fragilis 638R
3 reactions and 4 genes.
The model file names no subsystems; reactions are grouped by the subsystem or pathway that their identifiers have in BiGG, VMH, KEGG or MetaCyc, so a group may be only a fragment of its pathway.

- 2-Dehydropantoate + H+ + NADPH <-> NADP+ + (R)-Pantoate in the cytosol. 2 dehydropantoate 2 reductase, encoded by 862962.26.peg.4738 or 862962.26.peg.3715.
- ATP-energy + H+ + Pantetheine 4-phosphate -> Dephospho-CoA + Diphosphate in the cytosol. Phosphopantetheine Adenylyltransferase (Ec 2.7.7.3), encoded by 862962.26.peg.4704.
- D-4-Phosphopantothenate + CTP + L-cysteine -> N-((R)-4-Phosphopantothenoyl)-L-cysteine + CMP + H+ + Diphosphate in the cytosol. (R)-4-Phosphopantothenate:L-Cysteine Ligase Ec:6.3.2.5, encoded by 862962.26.peg.2953.